Exchange and demand reactions in Aquabacterium sp. NJ1
Subsystem of 1538295.0 (lanl/friendlyNets), a genome-scale metabolic model of Aquabacterium sp. NJ1. It holds 64 reactions.

Boundary reactions, extracellular space, both ways: H+; Fumarate; Nitrite; Succinate; Pb; PPi; Salicin; Cd2+; Cbl; GLUM; D-Fructose; Urea; Cu2+; L-Leucine; D-Mannitol; NH3; Ni2+; Maltose; K+; Phosphate; Zn2+; Sucrose; Dulcose; Spermidine; N-Acetyl-D-glucosamine; Ursin; Putrescine; Citrate; fe3; Sorbitol; Heme; D-Mannose; Fe2+; Sulfate; Na+; Phosphonate; Co2+; Hg2+; D-Glucose; Fe(III)dicitrate; Nitrate; TRHL; Mg; H2S2O3; L-Isoleucine; Vitamin B12; L-Valine; CELB; Calomide; H2O; O2; CO2; Enterobactin; Fe-enterochlin.

Boundary reactions, cytosol, leaves the system: S-Adenosyl-4-methylthio-2-oxobutanoate; Biomass; glycogen(n-1).

Boundary reactions, extracellular space, enters the system: Mn2+; Thiamine phosphate; Ca2+; Glycogen; Cl-; BIOT; 1,2-Diacyl-sn-glycerol dioctadecanoyl.